Cardiolipin Biosynthesis CL(i-13:0/i-21:0/i-22:0/a-13:0)[rac] (PW509593)

Organism: Homo sapiens
Category: Metabolic

Summary
Cardiolipin (CL) is an important component of the inner mitochondrial membrane where it constitutes about 20% of the total lipid composition. It is essential for the optimal function of numerous enzymes that are involved in mitochondrial energy metabolism (Wikipedia). Cardiolipin biosynthesis occurs mainly in the mitochondria, but there also exists an alternative synthesis route for CDP-diacylglycerol that takes place in the endoplasmic reticulum. This second route may supplement this pathway. All membrane-localized enzymes are coloured dark green in the image. First, dihydroxyacetone phosphate (or glycerone phosphate) from glycolysis is used by the cytosolic enzyme glycerol-3-phosphate dehydrogenase [NAD(+)] to synthesize sn-glycerol 3-phosphate. Second, the mitochondrial outer membrane enzyme glycerol-3-phosphate acyltransferase esterifies an acyl-group to the sn-1 position of sn-glycerol 3-phosphate to form 1-acyl-sn-glycerol 3-phosphate (lysophosphatidic acid or LPA). Third, the enzyme 1-acyl-sn-glycerol-3-phosphate acyltransferase converts LPA into phosphatidic acid (PA or 1,2-diacyl-sn-glycerol 3-phosphate) by esterifying an acyl-group to the sn-2 position of the glycerol backbone. PA is then transferred to the inner mitochondrial membrane to continue cardiolipin synthesis. Fourth, magnesium-dependent phosphatidate cytidylyltransferase catalyzes the conversion of PA into CDP-diacylglycerol. Fifth, CDP-diacylglycerol--glycerol-3-phosphate 3-phosphatidyltransferase synthesizes phosphatidylglycerophosphate (PGP). Sixth, phosphatidylglycerophosphatase and protein-tyrosine phosphatase dephosphorylates PGP to form phosphatidylglycerol (PG). Last, cardiolipin synthase catalyzes the synthesis of cardiolipin by transferring a phosphatidyl group from a second CDP-diacylglycerol to PG. It requires a divalent metal cation cofactor.

Reactions among these elements
1. Dihydroxyacetone phosphate + NADH => Glycerol 3-phosphate + NAD; catalysed by Glycerol-3-phosphate dehydrogenase [NAD(+)], cytoplasmic (GPD1)
2. Isotridecanoyl-CoA + Glycerol 3-phosphate => Coenzyme A + LysoPA(i-13:0/0:0); catalysed by Glycerol-3-phosphate acyltransferase (GPAM)
3. LysoPA(i-13:0/0:0) + Isoheneicosanoyl-CoA => PA(i-13:0/i-21:0) + Coenzyme A; catalysed by 1-Acyl-sn-glycerol-3-phosphate acyltransferase epsilon (AGPAT5)
4. Cytidine triphosphate + PA(i-13:0/i-21:0) => Pyrophosphate + CDP-DG(i-13:0/i-21:0); catalysed by Phosphatidate cytidylyltransferase 2 (CDS2)
5. CDP-DG(i-13:0/i-21:0) + Glycerol 3-phosphate => PGP(i-13:0/i-21:0) + Cytidine monophosphate; catalysed by CDP-diacylglycerol--glycerol-3-phosphate 3-phosphatidyltransferase, mitochondrial (PGS1)

Proteins
Glycerol-3-phosphate dehydrogenase [NAD(+)], cytoplasmic (GPD1, P21695); 1-Acyl-sn-glycerol-3-phosphate acyltransferase epsilon (AGPAT5, Q9NUQ2); Phosphatidate cytidylyltransferase 2 (CDS2, O95674); CDP-diacylglycerol--glycerol-3-phosphate 3-phosphatidyltransferase, mitochondrial (PGS1, Q32NB8); Phosphatidylglycerophosphatase and protein-tyrosine phosphatase 1 (PTPMT1, Q8WUK0); Cardiolipin synthase (CRLS1, Q9UJA2); Glycerol-3-phosphate acyltransferase

Genes in the diagram
GPAM

Metabolites
CDP-DG(i-13:0/i-21:0); CDP-DG(i-22:0/a-13:0); Coenzyme A; Cytidine monophosphate; Cytidine triphosphate; Dihydroxyacetone phosphate; Glycerol 3-phosphate; Hydrogen Ion; Isoheneicosanoyl-CoA; Isotridecanoyl-CoA; LysoPA(i-13:0/0:0); NAD; NADH; PA(i-13:0/i-21:0); PG(16:0/16:0); PGP(i-13:0/i-21:0); Phosphate; Pyrophosphate; Water

References
PMID 16678169, PMID 21173190, PMID 22409430, PMID 16460752, PMID 18238778